De Novo Triacylglycerol Biosynthesis TG(21:0/22:0/22:0) (SMP0104704, PW105745)

Organism: Rattus norvegicus
Category: Metabolic

Description:
A triglyceride (TG, triacylglycerol, TAG, or triacylglyceride) is an ester derived from glycerol and three fatty acids. Triglycerides are the main constituents of body fat in humans and other animals, as well as vegetable fat. They are also present in the blood to enable the bidirectional transference of adipose fat and blood glucose from the liver, and are a major component of human skin oils (Wikipedia). De novo biosynthesis of triglycerides is also known as the phosphatidic acid pathway, and it is mainly associated with the liver and adipose tissue. All membrane-localized enzymes are coloured dark green in the image. First, dihydroxyacetone phosphate (or glycerone phosphate) from glycolysis is used by the cytosolic enzyme glycerol-3-phosphate dehydrogenase [NAD(+)] to synthesize sn-glycerol 3-phosphate. Second, the mitochondrial outer membrane enzyme glycerol-3-phosphate acyltransferase esterifies an acyl-group to the sn-1 position of sn-glycerol 3-phosphate to form 1-acyl-sn-glycerol 3-phosphate (lysophosphatidic acid or LPA). The next three steps are localized to the endoplasmic reticulum membrane. The enzyme 1-acyl-sn-glycerol-3-phosphate acyltransferase converts LPA into phosphatidic acid (1,2-diacyl-sn-glycerol 3-phosphate) by esterifying an acyl-group to the sn-2 position of the glycerol backbone. Next, magnesium-dependent phosphatidate phosphatase catalyzes the conversion of phosphatidic acid into diacylglycerol. Last, the enzyme diacylglycerol O-acyltransferase synthesizes triacylglycerol from diacylglycerol and a fatty acyl-CoA.

Reactions:
1. NADH + Dihydroxyacetone phosphate + Hydrogen Ion => NAD + Glycerol 3-phosphate; catalyst: Glycerol-3-phosphate dehydrogenase [NAD(+)], cytoplasmic (Gpd1l)
2. Heneicosanoyl-CoA + Glycerol 3-phosphate => Coenzyme A + LPA(21:0/0:0); catalyst: Glycerol-3-phosphate acyltransferase 2, mitochondrial (Gpat2)
3. Transport: LPA(21:0/0:0) [Mitochondrial Outer Membrane] => LPA(21:0/0:0) [Endoplasmic Reticulum Membrane]
4. LPA(21:0/0:0) + Docosanoyl-CoA => Coenzyme A + PA(21:0/22:0); catalyst: 1-acylglycerol-3-phosphate O-acyltransferase 1
5. Water + PA(21:0/22:0) => DG(21:0/22:0/0:0) + Phosphate; catalyst: Lipin 2
6. Docosanoyl-CoA + DG(21:0/22:0/0:0) => Coenzyme A + TG(21:0/22:0/22:0); catalyst: Diacylglycerol O-acyltransferase (Dgat1)

Linked pathways:
Glycolysis via Dihydroxyacetone phosphate

Proteins:
Glycerol-3-phosphate dehydrogenase [NAD(+)] (Gpd1l, D3ZAP9); Glycerol-3-phosphate acyltransferase 2, mitochondrial (Gpat2, D3ZI76); 1-acylglycerol-3-phosphate O-acyltransferase 1; Lipin 2; Diacylglycerol O-acyltransferase 1 (Dgat1, Q9ERM3)

Metabolites:
Coenzyme A; DG(21:0/22:0/0:0); Dihydroxyacetone phosphate; Docosanoyl-CoA; Glycerol 3-phosphate; Heneicosanoyl-CoA; Hydrogen Ion; LPA(21:0/0:0); NAD; NADH; PA(21:0/22:0); Phosphate; TG(21:0/22:0/22:0); Water